One subsystem of EMBL GEMs Rhizobium leguminosarum bv trifolii WSM2304, a genome-scale metabolic model of Rhizobium leguminosarum bv trifolii WSM2304: 6 reactions and 8 genes.
The model file names no subsystems; reactions are grouped by the subsystem or pathway that their identifiers have in BiGG, VMH, KEGG or MetaCyc, so a group may be only a fragment of its pathway.

reaction | equation | compartment | EC | gene rule | PMID
Isocitrate lyase | Isocitrate => Glyoxylate + Succinate | cytosol | 4.1.3.1 | WP_012556636.1 | -
Malate synthase | Acetyl-CoA + Glyoxylate + H2O => CoA + H+ + L-Malate | cytosol | 2.3.3.9 | WP_012559427.1 | -
Malic enzyme (NADP) | L-Malate + NADP+ => CO2 + NADPH + Pyruvate | cytosol | 1.1.1.40 | WP_003588976.1 or WP_012557851.1 | -
Inorganic diphosphatase | H2O + Diphosphate => H+ + 2 Phosphate | cytosol | 3.6.1.1 | WP_003586945.1 or WP_012556678.1 or WP_012559229.1 | -
Inorganic triphosphatase | H2O + Inorganic triphosphate => H+ + Phosphate + Diphosphate | cytosol | 3.6.1.25 | WP_003586945.1 or WP_012556678.1 | -
Phosphoenolpyruvate carboxykinase | ATP + Oxaloacetate => ADP + CO2 + Phosphoenolpyruvate | cytosol | 4.1.1.49 | WP_012559414.1 | -

Genes: WP_012556636.1, WP_012559427.1, WP_003588976.1, WP_012557851.1, WP_003586945.1, WP_012556678.1, WP_012559229.1, WP_012559414.1

Subsystem: Anaplerotic Reactions